One subsystem of Lactobacillus sucicola DSM 21376 = JCM 15457 (Tjmoutinho/Lactobacillus), a genome-scale metabolic model of Liquorilactobacillus sucicola DSM 21376 = JCM 15457: 7 reactions and 5 genes.
The model file names no subsystems; reactions are grouped by the subsystem or pathway that their identifiers have in BiGG, VMH, KEGG or MetaCyc, so a group may be only a fragment of its pathway.

1. UDP-N-acetylmuramoyl-L-alanyl-D-glutamate:L-lysine gamma-ligase (ADP-forming), EC 6.3.2.7
   ATP + L-Lysine + UDP-N-acetylmuramoyl-L-alanyl-D-glutamate ⇌ ADP + Phosphate + H+ + UDP-N-acetylmuramoyl-L-alanyl-D-glutamyl-L-lysine  (cytosol)
   Genes: 1423806_._3_._peg_._1778

2. Undecaprenyl-diphosphate phosphohydrolase, EC 3.6.1.27
   H2O + Bactoprenyl diphosphate → Phosphate + 2 H+ + Undecaprenylphosphate  (cytosol)
   Genes: 1423806_._3_._peg_._136

3. UDPMurAc(oyl-L-Ala-D-gamma-Glu-L-Lys-D-Ala-D-Ala):undecaprenyl-phosphate phospho-N-acetylmuramoyl-pentapeptide-transferase, EC 2.7.8.13
   Undecaprenylphosphate + UDPMurAc(oyl-L-Ala-D-gamma-Glu-L-Lys-D-Ala-D-Ala) ⇌ UMP + MurAc(oyl-L-Ala-D-gamma-Glu-L-Lys-D-Ala-D-Ala)-diphospho- undecaprenol  (cytosol)
   Genes: 1423806_._3_._peg_._1833

4. UDP-N-acetylmuramoyl-L-alanyl-gamma-D-glutamyl-meso-2,6-diaminopimeloyl-D-alanyl-D-alanine:undecaprenyl-phosphate phospho-N-acetylmuramoyl-pentapeptide-transferase, EC 2.7.8.13
   Undecaprenylphosphate + UDP-N-acetylmuramoyl-L-alanyl-D-glutamyl-6-carboxy-L-lysyl-D-alanyl- D-alanine ⇌ UMP + Undecaprenyl-diphospho-N-acetylmuramoyl-L-alanyl-D-glutamyl-meso-2-6-diaminopimeloyl-D-alanyl-D-alanine  (cytosol)
   Genes: 1423806_._3_._peg_._1833

5. UDP-N-acetyl-D-glucosamine:undecaprenyl-diphospho-N-acetylmuramoyl-L-alanyl-gamma-D-glutamyl-meso-2,6-diaminopimeloyl-D-alanyl-D-alanine 4-beta-N-acetylglucosaminlytransferase, EC 2.4.1.227
   UDP-N-acetylglucosamine + Undecaprenyl-diphospho-N-acetylmuramoyl-L-alanyl-D-glutamyl-meso-2-6-diaminopimeloyl-D-alanyl-D-alanine ⇌ UDP + Undecaprenyl-diphospho-N-acetylmuramoyl--N-acetylglucosamine-L-ala-D-glu-meso-2-6-diaminopimeloyl-D-ala-D-ala  (cytosol)
   Genes: 1423806_._3_._peg_._1835

6. UDP-N-acetyl-D-glucosamine:N-acetyl-alpha-D-muramyl(oyl-L-Ala-gamma-D-Glu-L-Lys-D-Ala-D-Ala)-diphosphoundecaprenol 4-beta-N-acetylglucosaminlytransferase, EC 2.4.1.227
   UDP-N-acetylglucosamine + MurAc(oyl-L-Ala-D-gamma-Glu-L-Lys-D-Ala-D-Ala)-diphospho- undecaprenol ⇌ UDP + Undecaprenyl-diphospho-N-acetylmuramoyl-(N-acetylglucosamine)-L-alanyl-gamma-D-glutamyl-L-lysyl-D-alanyl-D-alanine  (cytosol)
   Genes: 1423806_._3_._peg_._1835

7. Undecaprenyl-diphospho-N-acetylmuramoyl-(N-acetylglucosamine)-L-alanyl-gamma-D-glutamyl-L-lysyl-D-alanyl-D-alanine:ammonia ligase (ADP-forming), EC 6.3.5.-
   ATP + NH3 + Undecaprenyl-diphospho-N-acetylmuramoyl-(N-acetylglucosamine)-L-alanyl-gamma-D-glutamyl-L-lysyl-D-alanyl-D-alanine → ADP + Phosphate + H+ + Undecaprenyl-diphospho-N-acetylmuramoyl-(N-acetylglucosamine)-L-alanyl-D-isoglutaminyl-L-lysyl-D-alanyl-D-alanine  (cytosol)
   Genes: 1423806_._3_._peg_._1787

Genes: 1423806_._3_._peg_._1835, 1423806_._3_._peg_._1833, 1423806_._3_._peg_._1778, 1423806_._3_._peg_._1787, 1423806_._3_._peg_._136

Subsystem: Peptidoglycan biosynthesis